MetaCyc:sucrose degradation II (sucrose synthase) in an organism or community that the file does not name
Subsystem of Model Exported from COBRA Toolbox (emilpaulitz/PCM), a genome-scale metabolic model of an organism or community that the file does not name. It holds 8 reactions and 3 genes.

1. Phosphoglucomutase, EC 5.4.2.2
   beta-D-glucose 6-phosphate + 0.0395638 prot_G01280 → Glucose 1-phosphate  (chloroplast)
   Genes: ATBla_1_5G50610
   KEGG R08639; MetaNetX MNXR145962

2. Phosphoglucomutase (reversible), EC 5.4.2.2
   Glucose 1-phosphate + 0.11664 prot_G01280 → beta-D-glucose 6-phosphate  (chloroplast)
   Genes: ATBla_1_5G50610
   KEGG R08639; MetaNetX MNXR145962

3. alpha-D-glucose 1,6-phosphomutase, EC 5.4.2.2
   2 H+, proton + Glucose 1-phosphate + 0.11664 prot_G01280 → D-Glucose 6-phosphate  (chloroplast)
   Genes: ATBla_1_5G50610
   KEGG R08639; MetaNetX MNXR145962

4. alpha-D-glucose 1,6-phosphomutase (reversible), EC 5.4.2.2
   D-Glucose 6-phosphate + 0.0395638 prot_G01280 → 2 H+, proton + Glucose 1-phosphate  (chloroplast)
   Genes: ATBla_1_5G50610
   KEGG R08639; MetaNetX MNXR145962

5. UDPG pyrophosphorylase, EC 2.7.7.9
   Uridine triphosphate + H+, proton + Glucose 1-phosphate + 0.0364943 prot_G00715 → Diphosphate, Pyrophosphate + UDP-Glucose  (chloroplast)
   Genes: ATBla_1_3G51550
   Rhea 19889, 19890; KEGG R00289; MetaNetX MNXR152166

6. UDPG pyrophosphorylase (reversible), EC 2.7.7.9
   Diphosphate, Pyrophosphate + UDP-Glucose + 0.0364943 prot_G00715 → Uridine triphosphate + H+, proton + Glucose 1-phosphate  (chloroplast)
   Genes: ATBla_1_3G51550
   Rhea 19889, 19890; KEGG R00289; MetaNetX MNXR152166

7. alpha-D-Glucose 6-phosphate ketol-isomerase, EC 5.3.1.9
   alpha-D-Glucose 6-phosphate + 0.00466817 prot_G01139 → D-Fructose 6-phosphate  (chloroplast)
   Genes: ATBla_1_4G31460
   Rhea 11816, 11817; KEGG R02740; MetaNetX MNXR197739

8. alpha-D-Glucose 6-phosphate ketol-isomerase (reversible), EC 5.3.1.9
   D-Fructose 6-phosphate + 0.0239154 prot_G01139 → alpha-D-Glucose 6-phosphate  (chloroplast)
   Genes: ATBla_1_4G31460
   Rhea 11816, 11817; KEGG R02740; MetaNetX MNXR197739